One subsystem of iFLAV (SBGlab/iFLAV), a genome-scale metabolic model of Pseudomonas putida KT2440: 3 reactions and 2 genes.
The model file names no subsystems; reactions are grouped by the subsystem or pathway that their identifiers have in BiGG, VMH, KEGG or MetaCyc, so a group may be only a fragment of its pathway.

1. Aminoacetaldehyde CO2 ligase spontaneous reaction
   2 Aminomalonate semialdehyde + H -> Aminoacetaldehyde + CO2  (cytosol)
   Genes: PP_s0001

2. betaine aldehyde dehydrogenase, EC 1.2.1.8
   Betaine_aldehyde + H2O + NAD+ -> Glycine_betaine + 2 H + Nicotinamide adenine dinucleotide reduced  (cytosol)
   Genes: PP_5063

3. 2 Oxobutanoate dehydrogenase cytosolic
   2_Oxobutanoate + Coenzyme_A + NAD+ -> CO2 + Nicotinamide adenine dinucleotide reduced + Propanoyl_CoA  (cytosol)

Subsystem: Glycine, serine and threonine metabolism